One subsystem of AGORA2 Acinetobacter baumannii AB TG2030, a genome-scale metabolic model of Acinetobacter baumannii AB TG2030, version 2.01: 10 reactions and 13 genes.

reaction | equation | compartment | EC | gene rule | PMID
glutamate racemase | D-Glutamate <-> L-glutamate | cytosol | 5.1.1.3 | 1221279.3.1308.peg or 1221279.3.3520.peg | -
L-Alanine Transaminase | 2-Oxoglutarate + L-alanine <-> L-glutamate + Pyruvate | cytosol | 2.6.1.2 | 1221279.3.710.peg or 1221279.3.1173.peg | -
Glutamine Synthetase | ATP + L-glutamate + Ammonium -> ADP + L-glutamine + H+ + phosphate | cytosol | 6.3.1.2 | 1221279.3.3254_18.peg | -
glutaminase | L-glutamine + H2O -> L-glutamate + Ammonium | cytosol | 1.4.1.13, 1.4.7.1, 3.5.1.2, 3.5.1.38, 4.3.3.6, 6.3.4.2, 6.3.5.2, 6.3.5.4, 6.3.5.5 | 1221279.3.210.peg | -
glutamate dehydrogenase (NADP) | L-glutamate + H2O + NADP+ <-> 2-Oxoglutarate + H+ + NADPH + Ammonium | cytosol | 1.4.1.4 | 1221279.3.2265_8.peg | -
4-aminobutyrate transaminase | 4-Aminobutanoate + 2-Oxoglutarate -> L-glutamate + Succinic semialdehyde | cytosol | 2.6.1.19 | B776_RS0110765 | -
L-Glutamate:NADP+ oxidoreductase (transaminating) | 2 L-glutamate + NADP+ <-> 2-Oxoglutarate + L-glutamine + H+ + NADPH | cytosol | 1.4.1.13 | B776_RS0112820 and B776_RS0112815 | -
glutamate synthase (NADH2) | 2-Oxoglutarate + L-glutamine + H+ + NADH -> 2 L-glutamate + NAD+ | cytosol | 1.4.1.13 | 1221279.3.2447_1.peg or 1221279.3.2448_2.peg | -
1-pyrroline-5-carboxylate dehydrogenase | 1-Pyrroline-5-carboxylate + 2 H2O + NAD+ -> L-glutamate + H+ + NADH | cytosol | 1.5.1.12 | B776_RS0111365 | -
1-pyrroline-5-carboxylate dehydrogenase | L-Glutamate 5-semialdehyde + H2O + NAD+ -> L-glutamate + 2 H+ + NADH | cytosol | 1.5.1.12 | B776_RS0111365 | -

Subsystem: Glutamate metabolism